AGORA2 Salmonella enterica subsp enterica serovar Typhimurium str UK 1: Starch and sucrose metabolism
Organism: Salmonella enterica subsp enterica serovar Typhimurium str UK 1
24 reactions and 26 genes.

1. Amylomaltase (maltotriose) (AMALT1), EC 2.4.1.25
   Maltose + maltotriose -> D-glucose + Maltotetraose  (cytosol)
   Genes: STMUK_RS17725

2. beta-glucosidase (methyl-alpha-D-glucoside) (MADGBG), EC 3.2.1.21
   Water + alpha-Methyl-D-glucoside <-> D-glucose + methanol  (cytosol)
   Genes: STMUK_RS19035 or WP_000871560.1

3. beta-glucosidase (MBDGBG), EC 3.2.1.21
   Water + beta-Methylglucoside <-> D-glucose + methanol  (cytosol)
   Genes: WP_000871560.1 or STMUK_RS19035

4. Sucrose:sucrose 1F-beta-D-fructosyltransferase (S1FBFRCTSLT)
   2 Sucrose <-> 1F-beta-D-Fructosylsucrose + D-glucose  (cytosol)
   Genes: STMUK_RS04895 or WP_000191399.1

5. Amylomaltase (maltotetraose) (AMALT2), EC 2.4.1.25
   Maltose + Maltotetraose -> D-glucose + maltopentaose  (cytosol)
   Genes: STMUK_RS17725

6. Amylomaltase (maltopentaose) (AMALT3), EC 2.4.1.25
   Maltose + maltopentaose -> D-glucose + Maltohexaose  (cytosol)
   Genes: STMUK_RS17725

7. Amylomaltase (maltohexaose) (AMALT4), EC 2.4.1.25
   Maltose + Maltohexaose -> D-glucose + maltoheptaose  (cytosol)
   Genes: STMUK_RS17725

8. Maltodextrin phosphorylase (maltoheptaose) (MLTP3), EC 2.4.1.1
   maltoheptaose + hydrogenphosphate <-> D-Glucose 1-phosphate + Maltohexaose  (cytosol)
   Genes: WP_000082246.1 or STMUK_RS17730

9. 3 phospho D glyceroyl phosphate alpha D glucose 1 phosphate 6 phosphotransferase (G16BPS)
   3-Phospho-D-glyceroyl phosphate + D-Glucose 1-phosphate <-> 3-Phospho-D-glycerate + Alpha-D-Glucose 1,6-bisphosphate  (cytosol)
   Genes: STMUK_RS20475

10. Glucose-1-phosphate cytidylyltransferase (EC 2.7.7.33) (G1PCT)
   CTP + D-Glucose 1-phosphate + proton <-> CDPglucose + Diphosphate  (cytosol)
   Genes: STMUK_RS10770 or WP_000648784.1

11. Maltodextrin phosphorylase (maltopentaose) (MLTP1), EC 2.4.1.1
   maltopentaose + hydrogenphosphate <-> D-Glucose 1-phosphate + Maltotetraose  (cytosol)
   Genes: WP_000082246.1 or STMUK_RS17730

12. Maltodextrin phosphorylase (maltohexaose) (MLTP2), EC 2.4.1.1
   Maltohexaose + hydrogenphosphate <-> D-Glucose 1-phosphate + maltopentaose  (cytosol)
   Genes: WP_000082246.1 or STMUK_RS17730

13. 1,4-beta-D-Glucan glucohydrolase (BGLA), EC 3.2.1.21
   cellobiose + Water -> 2 D-glucose  (cytosol)
   Genes: STMUK_RS19035 or WP_000871560.1

14. beta-glucoside kinase, cellobiose kinase (CELLBK)
   ATP + cellobiose -> 6-Phospho-beta-D-glucosyl-(1,4)-D-glucose + ADP + proton  (cytosol)
   Genes: STMUK_RS05965 or WP_001257342.1

15. glycogen synthase (ADPGlc) (GLCS1), EC 2.4.1.21
   ADP alpha-D-glucoside(2-) -> ADP + Glycogen + proton  (cytosol)
   Genes: STMUK_RS17830

16. glycogen phosphorylase (GLCP)
   Glycogen + hydrogenphosphate -> D-Glucose 1-phosphate  (cytosol)
   Genes: (WP_000082246.1 or STMUK_RS17730) or (WP_000993428.1 or STMUK_RS17825)

17. Alpha-Glucosidase (MALT), EC 3.2.1.20
   Water + Maltose -> 2 D-glucose  (cytosol)
   Genes: WP_001087041.1 or STMUK_RS02055

18. maltose-6-phosphate hydrolase (MALT6PH), EC 3.2.1.122
   Water + Maltose 6-phosphate -> D-Glucose 6-phosphate + D-glucose  (cytosol)

19. alpha,alpha-trehalose-phosphate synthase (UDP-forming) (TRE6PS), EC 2.4.1.15
   D-Glucose 6-phosphate + UDPglucose -> proton + alpha,alpha-Trehalose 6-phosphate + UDP  (cytosol)
   Genes: STMUK_RS09655

20. trehalose-6-phosphate hydrolase (TRE6PH), EC 3.2.1.93
   Water + alpha,alpha-Trehalose 6-phosphate -> D-Glucose 6-phosphate + D-glucose  (cytosol)
   Genes: STMUK_RS22450

21. trehalose-phosphatase (TRE6PP), EC 3.1.3.12
   Water + alpha,alpha-Trehalose 6-phosphate -> hydrogenphosphate + Trehalose  (cytosol)
   Genes: STMUK_RS09660

22. Alpha, Alpha-Trehalase (TREH), EC 3.2.1.28
   Water + Trehalose -> 2 D-glucose  (cytosol)
   Genes: (WP_000934257.1 or STMUK_RS08975) or STMUK_RS18165

23. maltose O-acetyltransferase (MALTATr), EC 2.3.1.79
   Acetyl-CoA + Maltose <-> Acetyl-maltose + Coenzyme A  (cytosol)
   Genes: STMUK_RS02410 or WP_001278792.1

24. UDPglucose Pyrophosphohydrolase (UDPGP), EC 3.6.1.45, 3.6.1.8, 3.6.1.9
   Water + UDPglucose -> D-Glucose 1-phosphate + 2 proton + UMP  (cytosol)
   Genes: STMUK_RS02520